Aminoacyl-tRNA biosynthesis in Haemophilus influenzae 2019
Subsystem of 1232659.5 (emmamglass/Bacterial_Pathogens_GENRE_Database), a genome-scale metabolic model of Haemophilus influenzae 2019. It holds 19 reactions and 27 genes.
The model file names no subsystems; reactions are grouped by the subsystem or pathway that their identifiers have in BiGG, VMH, KEGG or MetaCyc, so a group may be only a fragment of its pathway.
The model names genes by KEGG entries, such as hix:NTHI723_00063. These are probably homologs, not this organism's own genes.

- L-Phenylalanine + tRNA(Phe) + ATP ⇌ L-Phenylalanyl-tRNA(Phe) + PPi + AMP + H+ in the cytosol. L-Phenylalanine:tRNA(Ala) ligase (AMP-forming) (EC 6.1.1.20), encoded by hix:NTHI723_00063 or hix:NTHI723_00062.
- L-Valine + tRNA(Val) + ATP ⇌ L-Valyl-tRNA(Val) + PPi + AMP + H+ in the cytosol. L-Valine:tRNAVal ligase (AMP-forming) (EC 6.1.1.9), encoded by hix:NTHI723_00184.
- tRNA(Gly) + ATP + Glycine ⇌ Glycyl-tRNA(Gly) + PPi + AMP + H+ in the cytosol. Glycine:tRNA(Gly) ligase (AMP-forming) (EC 6.1.1.14), encoded by hin:HI0927 or hpaa:E5Q53_06820.
- tRNA(Ser) + ATP + L-Serine ⇌ L-Seryl-tRNA(Ser) + PPi + AMP + 2 H+ in the cytosol. L-Serine:tRNA(Ser) ligase (AMP-forming) (EC 6.1.1.11), encoded by hiw:NTHI477_01138.
- L-Tyrosine + tRNA(Tyr) + ATP ⇌ L-Tyrosyl-tRNA(Tyr) + PPi + AMP + H+ in the cytosol. L-Tyrosine:tRNA(Tyr) ligase (AMP-forming) (EC 6.1.1.1), encoded by hiw:NTHI477_00479 or mbc:MYB_02065.
- L-Lysine + tRNA(Lys) + ATP ⇌ L-Lysyl-tRNA + PPi + AMP in the cytosol. L-Lysine:tRNALys ligase (AMP-forming) (EC 6.1.1.6), encoded by hil:HICON_00860 or slp:Slip_0150.
- tRNA(Asp) + ATP + L-Aspartate ⇌ L-Aspartyl-tRNA(Asp) + PPi + AMP + H+ in the cytosol. Aspartyl-tRNA synthetase (EC 6.1.1.12, 6.1.1.23), encoded by hiz:R2866_0255.
- tRNA(Cys) + ATP + L-Cysteine ⇌ L-Cysteinyl-tRNA(Cys) + PPi + AMP + H+ in the cytosol. L-Cysteine:tRNA(Cys) ligase (AMP-forming) (EC 6.1.1.16), encoded by hil:HICON_03530 or gdi:GDI2199.
- L-Isoleucine + tRNA(Ile) + ATP ⇌ L-Isoleucyl-tRNA(Ile) + PPi + AMP + H+ in the cytosol. Isoleucyl-tRNA synthetase (EC 6.1.1.5), encoded by gxl:H845_2502 or hiq:CGSHiGG_08385.
- tRNA(Pro) + ATP + L-Proline ⇌ L-Prolyl-tRNA(Pro) + PPi + AMP + 2 H+ in the cytosol. L-Proline:tRNA(Pro) ligase (AMP-forming) (EC 6.1.1.15), encoded by hit:NTHI0888 or arh:AHiyo8_14170.
- tRNA(Trp) + ATP + L-Tryptophan ⇌ L-Tryptophanyl-tRNA(Trp) + PPi + AMP + H+ in the cytosol. L-Tryptophan -tRNA(Trp) ligase (AMP-forming) (EC 6.1.1.2), encoded by hiq:CGSHiGG_06445.
- tRNA(His) + ATP + L-Histidine ⇌ L-Histidyl-tRNA(His) + PPi + AMP + H+ in the cytosol. Histidyl-tRNA synthetase (EC 6.1.1.21), encoded by hiz:R2866_0206.
- L-Arginine + tRNA(Arg) + ATP ⇌ L-Arginyl-tRNA + PPi + AMP + H+ in the cytosol. Arginyl-tRNA synthetase (EC 6.1.1.19), encoded by hie:R2846_1057.
- tRNA(Leu) + ATP + L-Leucine ⇌ L-Leucyl-tRNA + PPi + AMP + H+ in the cytosol. L-Leucine:tRNA(Leu) ligase (AMP-forming) (EC 6.1.1.4), encoded by hia:H733_1523 or zpr:ZPR_4437.
- tRNA(Thr) + ATP + L-Threonine ⇌ L-Threonyl-tRNA(Thr) + PPi + AMP + 2 H+ in the cytosol. L-Threonine:tRNA(Thr) ligase (AMP-forming) (EC 6.1.1.3), encoded by hik:HifGL_001112.
- tRNA(Asn) + ATP + L-Asparagine ⇌ Asn-tRNA(Asn) + PPi + AMP + H+ in the cytosol. Asparaginyl-Trna Synthetase, Miotchondrial (EC 6.1.1.22), encoded by hik:HifGL_001075.
- tRNA(Gln) + ATP + L-Glutamine ⇌ Gln-tRNA(Gln) + PPi + AMP + H+ in the cytosol. L-Glutamine:tRNA(Gln) ligase (AMP-forming) (EC 6.1.1.18), encoded by hit:NTHI1812.
- tRNA(Ala) + ATP + L-Alanine ⇌ L-Alanyl-tRNA + PPi + AMP + H+ in the cytosol. Alanine---Trna Ligase (EC 6.1.1.7), encoded by hiu:HIB_09470.
- tRNA(Met) + ATP + L-Methionine ⇌ PPi + AMP + H+ + L-Methionyl-tRNA in the cytosol. L-Methionine:tRNAMet ligase (AMP-forming) (EC 6.1.1.10), encoded by hix:NTHI723_00294.